One subsystem of Path2Models BMID000000140875, a genome-scale metabolic model of Aeromonas salmonicida (strain A449): 6 reactions and 7 genes.
The model assigns no subsystems; reactions are grouped by the KEGG pathway of their KEGG reaction, so a group may be only a fragment of its pathway. Arrows are two-way because the pipeline did not curate directions.

- CoA + 5-methyl-3-oxo-4-hexenoyl-CoA ⇌ acetyl-CoA(4-) + 3-methylbut-2-enoyl-CoA in the intracellular. 3-methylcrotonyl-CoA:acetyl-CoA C-acyltransferase (EC 2.3.1.16), encoded by ASA_2146 or ASA_4251.
- CoA + 7-methyl-3-oxooct-6-enoyl-CoA OK ⇌ acetyl-CoA(4-) + 5-methylhex-4-enoyl-CoA in the intracellular. 7-methyl-3-oxo-6-octenoyl-CoA:acetyl-CoA C-acyltransferase (EC 2.3.1.-, 2.3.1.16), encoded by ASA_2146 or ASA_4251.
- FADH2 + (2E)-5-methylhexa-2,4-dienoyl-CoA ⇌ 5-methylhex-4-enoyl-CoA + FAD in the intracellular. R08092 (EC 1.3.99.-), encoded by ASA_1318 or ASA_1914.
- H(+) + NADH(2-) + 5-methyl-3-oxo-4-hexenoyl-CoA ⇌ 3-hydroxy-5-methylhex-4-enoyl-CoA + NAD(+) in the intracellular. 3-hydroxy-5-methylhex-4-enoyl-CoA:NAD+ oxidoreductase (EC 1.1.1.35), encoded by ASA_2145 or ASA_4250.
- H2O + (2E)-5-methylhexa-2,4-dienoyl-CoA ⇌ 3-hydroxy-5-methylhex-4-enoyl-CoA in the intracellular. 3-hydroxy-5-methylhex-4-enoyl-CoA hydro-lyase (EC 4.2.1.-, 4.2.1.17), encoded by ASA_2145 or ASA_4250.
- 4 H(+) + acetate + 7-methyl-3-oxooct-6-enoyl-CoA OK ⇌ 4 H(+) + 3-hydroxy-3-(4-methylpent-3-en-1-yl)glutaryl-CoA(5-) in the intracellular. 3-hydroxy-3-(4-methylpent-3-en-1-yl)glutaryl-CoA acetate-lyase (7-methyl-3-oxooct-6-enoyl-CoA-forming) (EC 4.1.3.26, 4.1.3.4), encoded by ASA_1908.

Genes: ASA_2146, ASA_4251, ASA_2145, ASA_4250, ASA_1318, ASA_1914, ASA_1908

Subsystem: Geraniol degradation